Metabolic pathways - Klebsiella michiganensis E718 (part 10 of 11)
KEGG pathway koe01100
Organism: Klebsiella michiganensis E718 (Prokaryotes > Bacteria > Enterobacteria > Klebsiella)
The steps and any description are KEGG's general ones. This genome's genes are matched to them by orthology.

## Further reactions
  Putrescine <=> N-Acetylputrescine. Acetyl-CoA + Putrescine <=> CoA + N-Acetylputrescine (R01154, EC 2.3.1.57). Catalysed by diamine N-acetyltransferase: A225_3178.
  Putrescine <=> 4-Aminobutyraldehyde. Putrescine + 2-Oxoglutarate <=> 4-Aminobutyraldehyde + L-Glutamate (R01155, EC 2.6.1.82). Catalysed by putrescine aminotransferase: A225_5093.
  L-Adrenaline <=> L-Metanephrine. S-Adenosyl-L-methionine + L-Adrenaline <=> S-Adenosyl-L-homocysteine + L-Metanephrine (R02920, EC 2.1.1.6). Catalysed by catechol O-methyltransferase: A225_2770.
  3,4-Dihydroxymandelaldehyde <=> 3,4-Dihydroxyphenylethyleneglycol. 3,4-Dihydroxyphenylethyleneglycol + NAD+ <=> 3,4-Dihydroxymandelaldehyde + NADH + H+ (R04880, EC 1.1.1.1). Catalysed by alcohol dehydrogenase: A225_0071; S-(hydroxymethyl)glutathione dehydrogenase / alcohol dehydrogenase: A225_2789; acetaldehyde dehydrogenase / alcohol dehydrogenase: A225_3491; alcohol dehydrogenase, propanol-preferring: A225_2888.
  3,4-Dihydroxyphenylethyleneglycol <=> 3-Methoxy-4-hydroxyphenylethyleneglycol. S-Adenosyl-L-methionine + 3,4-Dihydroxyphenylethyleneglycol <=> S-Adenosyl-L-homocysteine + 3-Methoxy-4-hydroxyphenylethyleneglycol (R04881, EC 2.1.1.6). Catalysed by catechol O-methyltransferase: A225_2770.
  3,4-Dihydroxymandelate <=> 3-Methoxy-4-hydroxymandelate. S-Adenosyl-L-methionine + 3,4-Dihydroxymandelate <=> S-Adenosyl-L-homocysteine + 3-Methoxy-4-hydroxymandelate (R04887, EC 2.1.1.6). Catalysed by catechol O-methyltransferase: A225_2770.
  L-Noradrenaline <=> L-Normetanephrine. S-Adenosyl-L-methionine + L-Noradrenaline <=> S-Adenosyl-L-homocysteine + L-Normetanephrine (R02534, EC 2.1.1.6). Catalysed by catechol O-methyltransferase: A225_2770.
  Creatine <=> Sarcosine. Creatine + H2O <=> Sarcosine + Urea (R01566, EC 3.5.3.3). Catalysed by creatinase: A225_0582.
  Creatinine <=> Creatine. Creatinine + H2O <=> Creatine (R01884, EC 3.5.2.10). Catalysed by creatinine amidohydrolase: A225_3032.
  Creatinine <=> N-Methylhydantoin. Creatinine + H2O <=> N-Methylhydantoin + Ammonia (R02922, EC 3.5.4.21). Catalysed by cytosine/creatinine deaminase: A225_1628.
  L-Glutamate 5-semialdehyde <=> L-Glutamate. L-Glutamate 5-semialdehyde + NAD+ + H2O <=> L-Glutamate + NADH + H+ (R00245, EC 1.2.1.88). Catalysed by RHH-type transcriptional regulator, proline utilization regulon repressor / proline dehydrogenase / delta 1-pyrroline-5-carboxylate dehydrogenase: A225_2253.
  3'-Phosphoadenylyl sulfate <=> Adenylyl sulfate. 3'-Phosphoadenylyl sulfate + H2O <=> Adenylyl sulfate + Orthophosphate (R00508, EC 3.1.3.7). Catalysed by 3'(2'), 5'-bisphosphate nucleotidase: A225_0481.
  D-Tagatose <=> D-Tagatose 6-phosphate. ATP + D-Tagatose <=> ADP + D-Tagatose 6-phosphate (R02927, EC 2.7.1.101). Catalysed by tagatose kinase: A225_5146.
  Galactitol <=> Galactitol 1-phosphate. Galactitol + Protein N(pi)-phospho-L-histidine <=> Galactitol 1-phosphate + Protein histidine (R05570, EC 2.7.1.200). Catalysed by galactitol PTS system EIIA component: A225_5154; galactitol PTS system EIIB component: A225_5155; galactitol PTS system EIIC component: A225_3059, A225_5156.
  Galactitol 1-phosphate <=> D-Tagatose 6-phosphate. Galactitol 1-phosphate + NAD+ <=> D-Tagatose 6-phosphate + NADH + H+ (R05571, EC 1.1.1.251). Catalysed by galactitol-1-phosphate 5-dehydrogenase: A225_5157.
  D-Galactose <=> D-Tagatose (R13545, EC 5.3.1.4). Catalysed by L-arabinose isomerase: A225_0861.
  UDP-L-arabinose <=> UDP-L-arabinofuranose (R09009, EC 5.4.99.9). Catalysed by UDP-galactopyranose mutase: A225_3869.
  Lactose <=> alpha-D-Glucose + D-Galactose. Lactose + H2O <=> alpha-D-Glucose + D-Galactose (R01678, EC 3.2.1.23). Catalysed by beta-galactosidase: A225_3152; evolved beta-galactosidase subunit alpha: A225_5096; evolved beta-galactosidase subunit beta: A225_5097.
  Raffinose <=> Sucrose. Raffinose + H2O <=> D-Galactose + Sucrose (R01103, EC 3.2.1.22). Catalysed by alpha-galactosidase: A225_2132; alpha-galactosidase: A225_0045.
  Raffinose <=> Melibiose. Raffinose + H2O <=> Melibiose + D-Fructose (R02410, EC 3.2.1.26). Catalysed by beta-fructofuranosidase: A225_0067, A225_1488, A225_4820.
  Melibiose <=> D-Glucose. Melibiose + H2O <=> D-Galactose + D-Glucose (R01101, EC 3.2.1.22). Catalysed by alpha-galactosidase: A225_2132; alpha-galactosidase: A225_0045.
  Stachyose <=> D-Gal alpha 1->6D-Gal alpha 1->6D-Glucose. Stachyose + H2O <=> D-Gal alpha 1->6D-Gal alpha 1->6D-Glucose + D-Fructose (R03635, EC 3.2.1.26). Catalysed by beta-fructofuranosidase: A225_0067, A225_1488, A225_4820.
  D-Gal alpha 1->6D-Gal alpha 1->6D-Glucose <=> D-Galactose. D-Gal alpha 1->6D-Gal alpha 1->6D-Glucose + H2O <=> D-Galactose + Melibiose (R05549, EC 3.2.1.22). Catalysed by alpha-galactosidase: A225_2132; alpha-galactosidase: A225_0045.
  Raffinose <=> Stachyose. Stachyose + H2O <=> Raffinose + D-Galactose (R03634, EC 3.2.1.22). Catalysed by alpha-galactosidase: A225_2132; alpha-galactosidase: A225_0045.
  sn-Glycerol 3-phosphate <=> Glycerone phosphate. sn-Glycerol 3-phosphate + NAD+ <=> Glycerone phosphate + NADH + H+ (R00842, EC 1.1.1.94). Catalysed by glycerol-3-phosphate dehydrogenase (NAD(P)+): A225_5632.
  sn-Glycerol 3-phosphate <=> Glycerone phosphate. sn-Glycerol 3-phosphate + NADP+ <=> Glycerone phosphate + NADPH + H+ (R00844, EC 1.1.1.94). Catalysed by glycerol-3-phosphate dehydrogenase (NAD(P)+): A225_5632.
  sn-Glycerol 3-phosphate <=> Glycerol. ATP + Glycerol <=> ADP + sn-Glycerol 3-phosphate (R00847, EC 2.7.1.30). Catalysed by glycerol kinase: A225_1592, A225_5685.
  sn-Glycerol 3-phosphate <=> Glycerone phosphate. sn-Glycerol 3-phosphate + FAD <=> Glycerone phosphate + FADH2 (R00848, EC 1.1.5.3). Catalysed by glycerol-3-phosphate dehydrogenase: A225_4134, A225_5405; glycerol-3-phosphate dehydrogenase subunit B: A225_4135; glycerol-3-phosphate dehydrogenase subunit C: A225_4136.
  sn-Glycerol 3-phosphate <=> 1-Acyl-sn-glycerol 3-phosphate. Acyl phosphate + sn-Glycerol 3-phosphate <=> 1-Acyl-sn-glycerol 3-phosphate + Orthophosphate (R12241, EC 2.3.1.275). Catalysed by acyl phosphate:glycerol-3-phosphate acyltransferase: A225_5065.
  1-Organyl-2-lyso-sn-glycero-3-phosphocholine <=> 1-Radyl-2-acyl-sn-glycero-3-phosphocholine. 1-Radyl-2-acyl-sn-glycero-3-phosphocholine + H2O <=> 1-Organyl-2-lyso-sn-glycero-3-phosphocholine + Carboxylate (R07387, EC 3.1.1.4). Catalysed by phospholipase A1/A2: A225_0189.
  1,2-Diacyl-sn-glycerol <=> Phosphatidate. ATP + 1,2-Diacyl-sn-glycerol <=> ADP + Phosphatidate (R02240, EC 2.7.1.107). Catalysed by diacylglycerol kinase (ATP): A225_0316.
  N-Acetyl-D-glucosamine 6-phosphate <=> D-Glucosamine 6-phosphate. N-Acetyl-D-glucosamine 6-phosphate + H2O <=> D-Glucosamine 6-phosphate + Acetate (R02059, EC 3.5.1.25). Catalysed by N-acetylglucosamine-6-phosphate deacetylase: A225_1696.
  N-Acetyl-D-glucosamine 6-phosphate <=> N-Acetyl-D-mannosamine 6-phosphate (R02087, EC 5.1.3.9). Catalysed by N-acylglucosamine-6-phosphate 2-epimerase: A225_5233.
  N-Acetyl-D-glucosamine 6-phosphate <=> N-Acetylmuramic acid 6-phosphate. (R)-Lactate + N-Acetyl-D-glucosamine 6-phosphate <=> N-Acetylmuramic acid 6-phosphate + H2O (R08555, EC 4.2.1.126). Catalysed by N-acetylmuramic acid 6-phosphate etherase: A225_3211, A225_5730.
  3-(Methylthio)propanoate <=> 1,2-Dihydroxy-5-(methylthio)pent-1-en-3-one. 1,2-Dihydroxy-5-(methylthio)pent-1-en-3-one + Oxygen <=> 3-(Methylthio)propanoate + Formate + CO (R07363, EC 1.13.11.53). Catalysed by 1,2-dihydroxy-3-keto-5-methylthiopentene dioxygenase: A225_1640.
  Ethylene glycol <=> Glycolaldehyde. Ethylene glycol + NAD+ <=> Glycolaldehyde + NADH + H+ (R01781, EC 1.1.1.77). Catalysed by lactaldehyde reductase: A225_4622.
  Phytic acid <=> Inositol 1,2,3,5,6-pentakisphosphate. Phytic acid + H2O <=> Inositol 1,2,3,5,6-pentakisphosphate + Orthophosphate (R03372, EC 3.1.3.26). Catalysed by 4-phytase / acid phosphatase: A225_1624.
  Lactosylceramide <=> Globotriaosylceramide. H2O + Globotriaosylceramide <=> D-Galactose + Lactosylceramide (R05961, EC 3.2.1.22). Catalysed by alpha-galactosidase: A225_2132; alpha-galactosidase: A225_0045.
  Pectate <=> D-Galacturonate. Pectate + H2O <=> D-Galacturonate + Pectate (R01982, EC 3.2.1.15). Catalysed by polygalacturonase: A225_1174.
  Pectate <=> 4-(4-Deoxy-alpha-D-gluc-4-enuronosyl)-D-galacturonate. Pectate <=> 4-(4-Deoxy-alpha-D-gluc-4-enuronosyl)-D-galacturonate + Pectate (R02361, EC 4.2.2.2, 4.2.2.9). Catalysed by pectate lyase: A225_2215; pectate disaccharide-lyase: A225_5810.
  4-(4-Deoxy-alpha-D-gluc-4-enuronosyl)-D-galacturonate <=> 5-Dehydro-4-deoxy-D-glucuronate. 4-(4-Deoxy-alpha-D-gluc-4-enuronosyl)-D-galacturonate <=> 2 5-Dehydro-4-deoxy-D-glucuronate (R04382, EC 4.2.2.6). Catalysed by oligogalacturonide lyase: A225_4817, A225_4825.
  Digalacturonate <=> 4-Deoxy-L-threo-hex-4-enopyranuronate. Digalacturonate <=> 4-Deoxy-L-threo-hex-4-enopyranuronate + D-Galacturonate (R13198, EC 4.2.2.6). Catalysed by oligogalacturonide lyase: A225_4817, A225_4825.
  4-Deoxy-L-threo-hex-4-enopyranuronate <=> 5-Dehydro-4-deoxy-D-glucuronate (R13196, EC 4.2.99.25). Catalysed by unsaturated pyranuronate lyase: A225_4811.
  Ethanolamine <=> Acetaldehyde. Ethanolamine <=> Acetaldehyde + Ammonia (R00749, EC 4.3.1.7). Catalysed by ethanolamine ammonia-lyase large subunit: A225_1172, A225_4301; ethanolamine ammonia-lyase small subunit: A225_1171, A225_4300; ethanolamine utilization protein EutA: A225_4302.
  CDP-diacylglycerol <=> Phosphatidylglycerophosphate. CDP-diacylglycerol + sn-Glycerol 3-phosphate <=> CMP + Phosphatidylglycerophosphate (R01801, EC 2.7.8.5). Catalysed by CDP-diacylglycerol---glycerol-3-phosphate 3-phosphatidyltransferase: A225_3717.
  Phosphatidylglycerophosphate <=> Phosphatidylglycerol. Phosphatidylglycerophosphate + H2O <=> Phosphatidylglycerol + Orthophosphate (R02029, EC 3.1.3.27). Catalysed by phosphatidylglycerophosphatase A: A225_1249; phosphatidylglycerophosphatase B: A225_2541.
  Cardiolipin <=> Phosphatidylglycerol. 2 Phosphatidylglycerol <=> Cardiolipin + Glycerol (R07390, EC 2.7.8.-). Catalysed by cardiolipin synthase A/B: A225_1828, A225_3482.
  D-Glucose 6-phosphate <=> D-Glucose. ATP + D-Glucose <=> ADP + D-Glucose 6-phosphate (R00299, EC 2.7.1.2). Catalysed by glucokinase: A225_4250.
  D-Glucose 6-phosphate <=> D-Fructose 6-phosphate (R00771, EC 5.3.1.9). Catalysed by glucose-6-phosphate isomerase: A225_0298.
  Lactosylceramide <=> Glucosylceramide. Lactosylceramide + H2O <=> Glucosylceramide + D-Galactose (R03355, EC 3.2.1.23). Catalysed by beta-galactosidase: A225_3152.
  Glutathione <=> Cys-Gly. Glutathione + H2O <=> Cys-Gly + L-Glutamate (R00494, EC 3.4.19.13). Catalysed by gamma-glutamyltranspeptidase / glutathione hydrolase: A225_5420.
  Cys-Gly <=> Glycine + L-Cysteine. Cys-Gly + H2O <=> L-Cysteine + Glycine (R00899, EC 3.4.11.1, 3.4.11.2, 3.4.11.23, 3.4.13.-). Catalysed by leucyl aminopeptidase: A225_0542, A225_3071; aminopeptidase N: A225_2064; dipeptidase D: A225_1066; PepB aminopeptidase: A225_4380.
  Glutathione <=> (5-L-Glutamyl)-L-amino acid. Glutathione + L-Amino acid <=> Cys-Gly + (5-L-Glutamyl)-L-amino acid (R01262, EC 2.3.2.2). Catalysed by gamma-glutamyltranspeptidase / glutathione hydrolase: A225_5420.
  Glutathione <=> R-S-Glutathione. RX + Glutathione <=> Halide + R-S-Glutathione (R03522, EC 2.5.1.18). Catalysed by glutathione S-transferase: A225_0344, A225_1890, A225_3278, A225_4198, A225_5527.
  R-S-Glutathione <=> R-S-Cysteinylglycine. R-S-Glutathione + H2O <=> R-S-Cysteinylglycine + L-Glutamate (R03916, EC 2.3.2.2). Catalysed by gamma-glutamyltranspeptidase / glutathione hydrolase: A225_5420.
  R-S-Cysteinylglycine <=> S-Substituted L-cysteine. R-S-Cysteinylglycine + H2O <=> S-Substituted L-cysteine + Glycine (R04951, EC 3.4.11.1, 3.4.11.2, 3.4.11.23, 3.4.13.-). Catalysed by leucyl aminopeptidase: A225_0542, A225_3071; aminopeptidase N: A225_2064; dipeptidase D: A225_1066; PepB aminopeptidase: A225_4380.
  Glutathione disulfide <=> Glutathione. 2 Glutathione + NADP+ <=> Glutathione disulfide + NADPH + H+ (R00115, EC 1.8.1.7). Catalysed by glutathione reductase (NADPH): A225_5526.
  Glutathione <=> 5-Oxoproline + Cys-Gly. Glutathione <=> Cys-Gly + 5-Oxoproline (R11861, EC 4.3.2.7). Catalysed by glutathione-specific gamma-glutamylcyclotransferase: A225_3518.
  Glutathione disulfide <=> Glutathione. Hydrogen peroxide + 2 Glutathione <=> Glutathione disulfide + 2 H2O (R00274, EC 1.11.1.9). Catalysed by glutathione peroxidase: A225_3249, A225_3457.
  Tetrathionate <=> Thiosulfate. Tetrathionate + 2 e- <=> 2 Thiosulfate (R10150). Catalysed by tetrathionate reductase subunit A: A225_3017; tetrathionate reductase subunit B: A225_3015; tetrathionate reductase subunit C: A225_3016.
  L-Fucose <=> L-Fuculose (R03163, EC 5.3.1.25, 5.3.1.3). Catalysed by L-fucose/D-arabinose isomerase: A225_4717.
  L-Fuculose <=> L-Fuculose 1-phosphate. ATP + L-Fuculose <=> ADP + L-Fuculose 1-phosphate (R03241, EC 2.7.1.51). Catalysed by L-fuculokinase: A225_4718.
  L-Fuculose 1-phosphate <=> Glycerone phosphate. L-Fuculose 1-phosphate <=> Glycerone phosphate + (S)-Lactaldehyde (R02262, EC 4.1.2.17). Catalysed by L-fuculose-phosphate aldolase: A225_4714.
  Nitroalkane <=> Nitrite. Ethylnitronate + Oxygen + Reduced FMN <=> Acetaldehyde + Nitrite + FMN + H2O (R00025, EC 1.13.12.16). Catalysed by nitronate monooxygenase: A225_3088.
  Peptide <=> L-Proline. Peptide + H2O <=> L-Proline + Peptide (R00135, EC 3.4.11.5). Catalysed by proline iminopeptidase: A225_3917.
  Pyridoxal <=> Pyridoxal phosphate. Pyridoxal phosphate + H2O <=> Pyridoxal + Orthophosphate (R00173, EC 3.1.3.74). Catalysed by pyridoxal phosphatase: A225_1793; sugar-phosphatase / pyridoxal phosphatase: A225_0195.
  (R)-Malate <=> Pyruvate. (R)-Malate + NAD+ <=> Pyruvate + CO2 + NADH + H+ (R00215, EC 1.1.1.83). Catalysed by tartrate dehydrogenase/decarboxylase / D-malate dehydrogenase: A225_2229.
  (R,R)-Tartaric acid <=> Oxaloacetate. (R,R)-Tartaric acid <=> Oxaloacetate + H2O (R00339, EC 4.2.1.32). Catalysed by L(+)-tartrate dehydratase alpha subunit: A225_5251; L(+)-tartrate dehydratase beta subunit: A225_5250.
  4-Hydroxy-2-oxoglutarate <=> Glyoxylate. 4-Hydroxy-2-oxoglutarate <=> Pyruvate + Glyoxylate (R00470, EC 4.1.3.42). Catalysed by 2-dehydro-3-deoxyphosphogluconate aldolase / (4S)-4-hydroxy-2-oxoglutarate aldolase: A225_3662.
  L-Asparagine <=> L-Aspartate. ATP + L-Aspartate + Ammonia <=> AMP + Diphosphate + L-Asparagine (R00483, EC 6.3.1.1). Catalysed by aspartate--ammonia ligase: A225_5827.
  L-Asparagine <=> L-Aspartate. L-Asparagine + H2O <=> L-Aspartate + Ammonia (R00485, EC 3.5.1.1). Catalysed by L-asparaginase: A225_2423, A225_2466; L-asparaginase / beta-aspartyl-peptidase: A225_1880.
  L-Asparagine <=> L-Aspartate. ATP + L-Aspartate + L-Glutamine + H2O <=> AMP + Diphosphate + L-Asparagine + L-Glutamate (R00578, EC 6.3.5.4). Catalysed by asparagine synthase (glutamine-hydrolysing): A225_1693.
  ITP <=> IDP. ITP + H2O <=> IDP + Orthophosphate (R00719, EC 3.6.1.73). Catalysed by inosine/xanthosine triphosphatase: A225_0779.
  ITP <=> IMP. ITP + H2O <=> IMP + Diphosphate (R00720, EC 3.6.1.66). Catalysed by XTP/dITP diphosphohydrolase: A225_4983; nucleoside triphosphate diphosphatase: A225_4692.
  ITP <=> IDP. ATP + IDP <=> ADP + ITP (R00722, EC 2.7.4.6). Catalysed by nucleoside-diphosphate kinase: A225_4373.
  Ethanol <=> Acetaldehyde. Ethanol + NADP+ <=> Acetaldehyde + NADPH + H+ (R00746, EC 1.1.1.2). Catalysed by alcohol/geraniol dehydrogenase (NADP+): A225_0562; alcohol dehydrogenase (NADP+): A225_5712.
  Ethanol <=> Acetaldehyde. Ethanol + NAD+ <=> Acetaldehyde + NADH + H+ (R00754, EC 1.1.1.1). Catalysed by alcohol dehydrogenase: A225_0071; S-(hydroxymethyl)glutathione dehydrogenase / alcohol dehydrogenase: A225_2789; alcohol dehydrogenase: A225_4304; acetaldehyde dehydrogenase / alcohol dehydrogenase: A225_3491; alcohol dehydrogenase, propanol-preferring: A225_2888.
  Maltose 6'-phosphate <=> D-Glucose 6-phosphate. H2O + Maltose 6'-phosphate <=> D-Glucose + D-Glucose 6-phosphate (R00838, EC 3.2.1.122). Catalysed by maltose-6'-phosphate glucosidase: A225_3806, A225_5769.
  Mannitol <=> D-Fructose. Mannitol + NAD+ <=> D-Fructose + NADH + H+ (R00868, EC 1.1.1.11). Catalysed by D-arabinitol 4-dehydrogenase: A225_3982.
  D-Sorbitol <=> D-Fructose. D-Sorbitol + NAD+ <=> D-Fructose + NADH + H+ (R00875, EC 1.1.1.14). Catalysed by L-iditol 2-dehydrogenase: A225_2459.
  D-Ribose <=> D-Ribose 5-phosphate. ATP + D-Ribose <=> ADP + D-Ribose 5-phosphate (R01051, EC 2.7.1.15). Catalysed by ribokinase: A225_3002, A225_4868, A225_5835.
  ADP-ribose <=> D-Ribose 5-phosphate. ADP-ribose + H2O <=> AMP + D-Ribose 5-phosphate (R01054, EC 3.6.1.13, 3.6.1.-). Catalysed by ADP-ribose diphosphatase: A225_5045; ADP compounds hydrolase: A225_5393.
  Butanal <=> Butanoyl-CoA. Butanal + CoA + NAD+ <=> Butanoyl-CoA + NADH + H+ (R01172, EC 1.2.1.10). Catalysed by acetaldehyde dehydrogenase (acetylating): A225_0659; acetaldehyde dehydrogenase / alcohol dehydrogenase: A225_3491; acetaldehyde dehydrogenase: A225_3412.
  2-Oxosuccinamate <=> Oxaloacetate. 2-Oxosuccinamate + H2O <=> Oxaloacetate + Ammonia (R00348, EC 3.5.1.3). Catalysed by omega-amidase: A225_1051.
  Phenyllactate <=> Phenylpyruvate. Phenyllactate + NAD+ <=> Phenylpyruvate + NADH + H+ (R01370, EC 1.1.1.237). Catalysed by hydroxycarboxylate dehydrogenase B: A225_2618, A225_3382.
  Phenyllactate <=> Phenylpyruvate. Phenyllactate + NADP+ <=> Phenylpyruvate + NADPH + H+ (R01371, EC 1.1.1.237). Catalysed by hydroxycarboxylate dehydrogenase B: A225_2618, A225_3382.
  Acyl-[acyl-carrier protein] <=> trans-2,3-Dehydroacyl-[acyl-carrier protein]. Acyl-[acyl-carrier protein] + NADP+ <=> trans-2,3-Dehydroacyl-[acyl-carrier protein] + NADPH + H+ (R01404, EC 1.3.1.10). Catalysed by enoyl-[acyl-carrier protein] reductase I: A225_2551.
  5-Methylcytosine <=> Thymine. 5-Methylcytosine + H2O <=> Thymine + Ammonia (R01411, EC 3.5.4.1). Catalysed by cytosine/creatinine deaminase: A225_1628.
  1,4-beta-D-Xylan <=> D-Xylose. D-Xylose + 1,4-beta-D-Xylan <=> 1,4-beta-D-Xylan + H2O (R01433, EC 3.2.1.37). Catalysed by xylan 1,4-beta-xylosidase: A225_2645, A225_5118.
  2-Dehydro-3-deoxy-D-xylonate <=> Pyruvate. 2-Dehydro-3-deoxy-D-xylonate <=> Pyruvate + Glycolaldehyde (R01782, EC 4.1.2.28). Catalysed by 2-dehydro-3-deoxy-D-pentonate aldolase: A225_5428.
  D-Xylose <=> D-Xylulose (R01432, EC 5.3.1.5). Catalysed by xylose isomerase: A225_5595.
  Cob(I)alamin <=> Cobamide coenzyme. ATP + Cob(I)alamin <=> Triphosphate + Cobamide coenzyme (R01492, EC 2.5.1.154, 2.5.1.17). Catalysed by ethanolamine utilization cobalamin adenosyltransferase: A225_4310; cob(I)alamin adenosyltransferase: A225_1750, A225_2532.
  Deoxycytidine <=> dCMP. dCMP + H2O <=> Deoxycytidine + Orthophosphate (R01664, EC 3.1.3.5, 3.1.3.89, 3.1.3.-). Catalysed by 5'-nucleotidase: A225_1694; 5'/3'-nucleotidase: A225_0636, A225_4660; 5'-nucleotidase: A225_2374; 5'-deoxynucleotidase: A225_4183; pyrimidine 5'-nucleotidase: A225_0759; 5'-nucleotidase / UDP-sugar diphosphatase: A225_1345.
  Pyridoxal <=> Pyridoxine. Pyridoxine + NADP+ <=> Pyridoxal + NADPH + H+ (R01708, EC 1.1.1.65). Catalysed by pyridoxine 4-dehydrogenase: A225_4831.
  Pyridoxal <=> Pyridoxamine. Pyridoxamine + H2O + Oxygen <=> Pyridoxal + Ammonia + Hydrogen peroxide (R01710, EC 1.4.3.5). Catalysed by pyridoxamine 5'-phosphate oxidase: A225_3281.
  Pyridoxal <=> Pyridoxine. Pyridoxine + Oxygen <=> Pyridoxal + Hydrogen peroxide (R01711, EC 1.4.3.5). Catalysed by pyridoxamine 5'-phosphate oxidase: A225_3281.
  (R)-S-Lactoylglutathione <=> (R)-Lactate. (R)-S-Lactoylglutathione + H2O <=> Glutathione + (R)-Lactate (R01736, EC 3.1.2.6). Catalysed by hydroxyacylglutathione hydrolase: A225_1045, A225_2057.
  2-Keto-D-gluconic acid <=> D-Gluconic acid. D-Gluconic acid + NADP+ <=> 2-Keto-D-gluconic acid + NADPH + H+ (R01739, EC 1.1.1.215). Catalysed by glyoxylate/hydroxypyruvate/2-ketogluconate reductase: A225_5582.
  O-Acetyl-L-homoserine <=> L-Homoserine. Acetyl-CoA + L-Homoserine <=> CoA + O-Acetyl-L-homoserine (R01776, EC 2.3.1.31). Catalysed by homoserine O-succinyltransferase/O-acetyltransferase: A225_0271.
  Quinate <=> 3-Dehydroquinate. Quinate + PQQ <=> PQQH2 + 3-Dehydroquinate (R01873, EC 1.1.5.8). Catalysed by quinate dehydrogenase (quinone): A225_2791, A225_3337.
  Glutathionylspermidine <=> Spermidine + Glutathione. ATP + Glutathione + Spermidine <=> ADP + Orthophosphate + Glutathionylspermidine (R01917, EC 6.3.1.8). Catalysed by glutathionylspermidine amidase/synthetase: A225_5016.
  Glutathionylspermidine <=> Spermidine + Glutathione. Glutathionylspermidine + H2O <=> Glutathione + Spermidine (R01918, EC 3.5.1.78). Catalysed by glutathionylspermidine amidase/synthetase: A225_5016.
  O-Acetyl-L-homoserine <=> L-Homocysteine. O-Acetyl-L-homoserine + Thiosulfate + Thioredoxin + H+ <=> L-Homocysteine + Sulfite + Thioredoxin disulfide + Acetate (R02026). Catalysed by cystathionine gamma-synthase: A225_0100.
  Mannitol <=> D-Mannitol 1-phosphate. D-Mannitol 1-phosphate + H2O <=> Mannitol + Orthophosphate (R02167, EC 3.1.3.22). Catalysed by mannitol-1-/sugar-/sorbitol-6-phosphatase: A225_4185; mannitol-1-/sugar-/sorbitol-6-/2-deoxyglucose-6-phosphatase: A225_2506, A225_3979.
  D-Mannitol 1-phosphate <=> D-Fructose 6-phosphate. D-Mannitol 1-phosphate + NAD+ <=> D-Fructose 6-phosphate + NADH + H+ (R00758, EC 1.1.1.17). Catalysed by mannitol-1-phosphate 5-dehydrogenase: A225_5623.
  Propane-1,2-diol <=> (S)-Lactaldehyde. Propane-1,2-diol + NAD+ <=> (S)-Lactaldehyde + NADH + H+ (R02257, EC 1.1.1.77). Catalysed by lactaldehyde reductase: A225_4622.
  (S)-Lactaldehyde <=> (S)-Lactate. (S)-Lactaldehyde + NAD+ + H2O <=> (S)-Lactate + NADH + H+ (R01446, EC 1.2.1.22). Catalysed by lactaldehyde dehydrogenase / glycolaldehyde dehydrogenase: A225_2777.
  (S)-Lactaldehyde <=> Methylglyoxal. (S)-Lactaldehyde + NAD+ <=> Methylglyoxal + NADH + H+ (R10715, EC 1.1.1.6). Catalysed by glycerol dehydrogenase: A225_0106, A225_5085.
  Arachidonate <=> Phosphatidylcholine. Phosphatidylcholine + H2O <=> 1-Acyl-sn-glycero-3-phosphocholine + Arachidonate (R01317, EC 3.1.1.4). Catalysed by phospholipase A1/A2: A225_0189.
  Nicotinamide-beta-riboside <=> Nicotinamide. Nicotinamide-beta-riboside + Orthophosphate <=> Nicotinamide + alpha-D-Ribose 1-phosphate (R02294, EC 2.4.2.1). Catalysed by purine-nucleoside phosphorylase: A225_4269; purine-nucleoside phosphorylase: A225_0770.
  Nicotinamide-beta-riboside <=> Nicotinamide D-ribonucleotide. Nicotinamide D-ribonucleotide + H2O <=> Nicotinamide-beta-riboside + Orthophosphate (R02323, EC 3.1.3.5). Catalysed by 5'-nucleotidase: A225_1694; 5'/3'-nucleotidase: A225_0636, A225_4660; 5'-nucleotidase / UDP-sugar diphosphatase: A225_1345.
  Nicotinamide D-ribonucleotide <=> NAD+. NAD+ + H2O <=> AMP + Nicotinamide D-ribonucleotide (R00103, EC 3.6.1.22, 3.6.1.9). Catalysed by NAD+ diphosphatase: A225_0254; nucleoside triphosphate diphosphatase: A225_4692.
  Nicotinamide D-ribonucleotide <=> NAD+. ATP + Nicotinamide D-ribonucleotide <=> Diphosphate + NAD+ (R00137, EC 2.7.7.1, 2.7.7.18). Catalysed by nicotinate-nucleotide adenylyltransferase: A225_1669; HTH-type transcriptional regulator, transcriptional repressor of NAD biosynthesis genes: A225_0775.
  Nicotinamide D-ribonucleotide <=> Nicotinamide. Nicotinamide D-ribonucleotide + Diphosphate <=> Nicotinamide + 5-Phospho-alpha-D-ribose 1-diphosphate (R01271, EC 2.4.2.12). Catalysed by nicotinamide phosphoribosyltransferase: A225_5357.
  Nicotinamide D-ribonucleotide <=> Nicotinate D-ribonucleotide. Nicotinamide D-ribonucleotide + H2O <=> Nicotinate D-ribonucleotide + Ammonia (R02322, EC 3.5.1.42). Catalysed by nicotinamide-nucleotide amidase: A225_4558.
  Nicotinamide-beta-riboside <=> Nicotinamide D-ribonucleotide. ATP + Nicotinamide-beta-riboside <=> ADP + Nicotinamide D-ribonucleotide (R02324, EC 2.7.1.22). Catalysed by HTH-type transcriptional regulator, transcriptional repressor of NAD biosynthesis genes: A225_0775.
  Propane-1,2-diol <=> Propanal. Propane-1,2-diol <=> Propanal + H2O (R02376, EC 4.2.1.28). Catalysed by propanediol dehydratase large subunit: A225_4756; propanediol dehydratase medium subunit: A225_4757; propanediol dehydratase small subunit: A225_4758.
  Propane-1-ol <=> Propanal. Propane-1-ol + NAD+ <=> Propanal + NADH + H+ (R02377, EC 1.1.1.202). Catalysed by 1-propanol dehydrogenase: A225_4768.
  L-Rhamnose <=> L-Rhamnulose (R02437, EC 5.3.1.14). Catalysed by L-rhamnose isomerase: A225_0078.
  L-Rhamnulose <=> L-Rhamnulose 1-phosphate. ATP + L-Rhamnulose <=> ADP + L-Rhamnulose 1-phosphate (R03014, EC 2.7.1.5). Catalysed by rhamnulokinase: A225_0079.
  L-Rhamnulose 1-phosphate <=> Glycerone phosphate. L-Rhamnulose 1-phosphate <=> Glycerone phosphate + (S)-Lactaldehyde (R02263, EC 4.1.2.19). Catalysed by rhamnulose-1-phosphate aldolase: A225_0076.
  L-Rhamnonate <=> 2-Dehydro-3-deoxy-L-rhamnonate. L-Rhamnonate <=> 2-Dehydro-3-deoxy-L-rhamnonate + H2O (R03774, EC 4.2.1.90). Catalysed by L-rhamnonate dehydratase: A225_4139.
  2-Dehydro-3-deoxy-L-rhamnonate <=> (S)-Lactaldehyde. 2-Dehydro-3-deoxy-L-rhamnonate <=> (S)-Lactaldehyde + Pyruvate (R02261, EC 4.1.2.53). Catalysed by 2-dehydro-3-deoxy-L-rhamnonate aldolase: A225_4137.
  Deoxycytidine <=> Deoxyuridine. Deoxycytidine + H2O <=> Deoxyuridine + Ammonia (R02485, EC 3.5.4.5). Catalysed by cytidine deaminase: A225_4043.
  Deoxyuridine <=> dUMP. ATP + Deoxyuridine <=> ADP + dUMP (R02099, EC 2.7.1.21). Catalysed by thymidine kinase: A225_3492.
  Deoxyuridine <=> dUMP. dUMP + H2O <=> Deoxyuridine + Orthophosphate (R02102, EC 3.1.3.5, 3.1.3.89, 3.1.3.-). Catalysed by 5'-nucleotidase: A225_1694; 5'/3'-nucleotidase: A225_0636, A225_4660; 5'-nucleotidase: A225_2374; 5'-deoxynucleotidase: A225_4183; pyrimidine 5'-nucleotidase: A225_0759; 5'-nucleotidase / UDP-sugar diphosphatase: A225_1345.
  Deoxyuridine <=> Uracil. Deoxyuridine + Orthophosphate <=> Uracil + 2-Deoxy-D-ribose 1-phosphate (R02484, EC 2.4.2.3, 2.4.2.4, 2.4.2.1). Catalysed by uridine phosphorylase: A225_0143, A225_0202; thymidine phosphorylase: A225_0767; purine-nucleoside phosphorylase: A225_4269; purine-nucleoside phosphorylase: A225_0770.
  (R)-Lactaldehyde <=> Methylglyoxal. (R)-Lactaldehyde + NAD+ <=> Methylglyoxal + NADH + H+ (R02527, EC 1.1.1.79). Catalysed by glyoxylate/hydroxypyruvate reductase: A225_2272, A225_4496.
  (R)-S-Lactoylglutathione <=> Methylglyoxal. (R)-S-Lactoylglutathione <=> Glutathione + Methylglyoxal (R02530, EC 4.4.1.5). Catalysed by lactoylglutathione lyase: A225_3295, A225_3330, A225_4870.
  Mannitol <=> D-Mannitol 1-phosphate. Protein N(pi)-phospho-L-histidine + Mannitol <=> Protein histidine + D-Mannitol 1-phosphate (R02704, EC 2.7.1.197). Catalysed by mannitol PTS system EIIA component: A225_3559, A225_3819; mannitol PTS system EIICBA or EIICB component: A225_5622.
  beta-D-Fructose 6-phosphate <=> alpha-D-Glucose 6-phosphate. alpha-D-Glucose 6-phosphate <=> beta-D-Fructose 6-phosphate (R02740, EC 5.3.1.9). Catalysed by glucose-6-phosphate isomerase: A225_0298.
  2-Deoxy-D-ribose 1-phosphate <=> 2-Deoxy-D-ribose 5-phosphate (R02749, EC 5.4.2.7). Catalysed by phosphopentomutase: A225_0768.
  2-Deoxy-D-ribose 5-phosphate <=> D-Glyceraldehyde 3-phosphate. 2-Deoxy-D-ribose 5-phosphate <=> D-Glyceraldehyde 3-phosphate + Acetaldehyde (R01066, EC 4.1.2.4). Catalysed by deoxyribose-phosphate aldolase: A225_0766, A225_4864.
  2-Deoxy-D-ribose 5-phosphate <=> Deoxyribose. 2-Deoxy-D-ribose 5-phosphate + ADP <=> Deoxyribose + ATP (R02750, EC 2.7.1.15). Catalysed by ribokinase: A225_3002, A225_4868, A225_5835.
